Pathway: Valine, leucine and isoleucine biosynthesis - Azoarcus sp. CIB
KEGG pathway azi00290
Organism: Azoarcus sp. CIB (Prokaryotes > Bacteria > Betaproteobacteria > Azoarcus)
The steps and any description are KEGG's general ones. This genome's genes are matched to them by orthology.
Class: Metabolism > Amino acid metabolism

Valine/isoleucine biosynthesis, pyruvate => valine / 2-oxobutanoate => isoleucine (module M00019, complete in this genome):
Step 1: Pyruvate => (S)-2-Acetolactate. (S)-2-Acetolactate + CO2 <=> 2 Pyruvate (R00226, EC 2.2.1.6). Catalysed by acetolactate synthase I/II/III large subunit: AzCIB_3525, AzCIB_3049; acetolactate synthase I/III small subunit: AzCIB_3526, AzCIB_3048.
Step 2: (S)-2-Acetolactate <=> 3-Hydroxy-3-methyl-2-oxobutanoic acid (R05071, EC 1.1.1.86). Catalysed by ketol-acid reductoisomerase: AzCIB_3527.
Step 3: 3-Hydroxy-3-methyl-2-oxobutanoic acid <=> (R)-2,3-Dihydroxy-3-methylbutanoate. (R)-2,3-Dihydroxy-3-methylbutanoate + NADP+ <=> 3-Hydroxy-3-methyl-2-oxobutanoic acid + NADPH + H+ (R04440, EC 1.1.1.86). Catalysed by ketol-acid reductoisomerase: AzCIB_3527.
Alternative to steps 2-3: (S)-2-Acetolactate => (R)-2,3-Dihydroxy-3-methylbutanoate. (R)-2,3-Dihydroxy-3-methylbutanoate + NADP+ <=> (S)-2-Acetolactate + NADPH + H+ (R04439, EC 1.1.1.86). Catalysed by ketol-acid reductoisomerase: AzCIB_3527.
Step 4: (R)-2,3-Dihydroxy-3-methylbutanoate => 3-Methyl-2-oxobutanoic acid. (R)-2,3-Dihydroxy-3-methylbutanoate <=> 3-Methyl-2-oxobutanoic acid + H2O (R04441, EC 4.2.1.9). Catalysed by dihydroxy-acid dehydratase: AzCIB_1411, AzCIB_3925.
Step 5: 3-Methyl-2-oxobutanoic acid => L-Valine. L-Valine + 2-Oxoglutarate <=> 3-Methyl-2-oxobutanoic acid + L-Glutamate (R01214, EC 2.6.1.42). Catalysed by branched-chain amino acid aminotransferase: AzCIB_0904.
Step 6: New starting compound: 2-Oxobutanoate => (S)-2-Aceto-2-hydroxybutanoate. Pyruvate + 2-Oxobutanoate <=> (S)-2-Aceto-2-hydroxybutanoate + CO2 (R08648, EC 2.2.1.6). Catalysed by acetolactate synthase I/II/III large subunit: AzCIB_3525, AzCIB_3049; acetolactate synthase I/III small subunit: AzCIB_3526, AzCIB_3048.
Step 7: (S)-2-Aceto-2-hydroxybutanoate <=> (R)-3-Hydroxy-3-methyl-2-oxopentanoate (R05069, EC 1.1.1.86). Catalysed by ketol-acid reductoisomerase: AzCIB_3527.
Step 8: (R)-3-Hydroxy-3-methyl-2-oxopentanoate <=> (R)-2,3-Dihydroxy-3-methylpentanoate. (R)-2,3-Dihydroxy-3-methylpentanoate + NADP+ <=> (R)-3-Hydroxy-3-methyl-2-oxopentanoate + NADPH + H+ (R05068, EC 1.1.1.86). Catalysed by ketol-acid reductoisomerase: AzCIB_3527.
Step 9: (R)-2,3-Dihydroxy-3-methylpentanoate => (S)-3-Methyl-2-oxopentanoic acid. (R)-2,3-Dihydroxy-3-methylpentanoate <=> (S)-3-Methyl-2-oxopentanoic acid + H2O (R05070, EC 4.2.1.9). Catalysed by dihydroxy-acid dehydratase: AzCIB_1411, AzCIB_3925.
Step 10: (S)-3-Methyl-2-oxopentanoic acid => L-Isoleucine. L-Isoleucine + 2-Oxoglutarate <=> (S)-3-Methyl-2-oxopentanoic acid + L-Glutamate (R02199, EC 2.6.1.42). Catalysed by branched-chain amino acid aminotransferase: AzCIB_0904.

Leucine biosynthesis, 2-oxoisovalerate => 2-oxoisocaproate (module M00432, complete in this genome):
Step 1: 3-Methyl-2-oxobutanoic acid + Acetyl-CoA => alpha-Isopropylmalate. alpha-Isopropylmalate + CoA <=> Acetyl-CoA + 3-Methyl-2-oxobutanoic acid + H2O (R01213, EC 2.3.3.13). Catalysed by 2-isopropylmalate synthase: AzCIB_3425, AzCIB_3540.
Step 2: alpha-Isopropylmalate <=> (2R,3S)-3-Isopropylmalate. alpha-Isopropylmalate <=> 2-Isopropylmaleate + H2O (R03968, EC 4.2.1.33). Catalysed by 3-isopropylmalate/(R)-2-methylmalate dehydratase large subunit: AzCIB_3044; 3-isopropylmalate/(R)-2-methylmalate dehydratase small subunit: AzCIB_3043. Then: (2R,3S)-3-Isopropylmalate <=> 2-Isopropylmaleate + H2O (R04001, EC 4.2.1.33). Catalysed by 3-isopropylmalate/(R)-2-methylmalate dehydratase large subunit: AzCIB_3044; 3-isopropylmalate/(R)-2-methylmalate dehydratase small subunit: AzCIB_3043.
Step 3: (2R,3S)-3-Isopropylmalate => 4-Methyl-2-oxopentanoate. (2R,3S)-3-Isopropylmalate + NAD+ <=> (2S)-2-Isopropyl-3-oxosuccinate + NADH + H+ (R04426, EC 1.1.1.85). Catalysed by 3-isopropylmalate dehydrogenase: AzCIB_3042. Then: 4-Methyl-2-oxopentanoate + CO2 <=> (2S)-2-Isopropyl-3-oxosuccinate (R01652). Non-enzymatic.

Isoleucine biosynthesis, pyruvate => 2-oxobutanoate (module M00535, partly present):
Step 1: Pyruvate => (R)-2-Methylmalate. Reaction R07399. No gene is listed for this step.
Step 2: (R)-2-Methylmalate => 2-Methylmaleate. (R)-2-Methylmalate <=> 2-Methylmaleate + H2O (R03896, EC 4.2.1.35). Catalysed by 3-isopropylmalate/(R)-2-methylmalate dehydratase large subunit: AzCIB_3044; 3-isopropylmalate/(R)-2-methylmalate dehydratase small subunit: AzCIB_3043.
Step 3: 2-Methylmaleate => D-erythro-3-Methylmalate. 2-Methylmaleate + H2O <=> D-erythro-3-Methylmalate (R03898, EC 4.2.1.35). Catalysed by 3-isopropylmalate/(R)-2-methylmalate dehydratase large subunit: AzCIB_3044; 3-isopropylmalate/(R)-2-methylmalate dehydratase small subunit: AzCIB_3043.
Step 4: D-erythro-3-Methylmalate => 2-Oxobutanoate. 2-Oxobutanoate + CO2 + NADH + H+ <=> D-erythro-3-Methylmalate + NAD+ (R00994, EC 1.1.1.85). Catalysed by 3-isopropylmalate dehydrogenase: AzCIB_3042.

Further reactions:
L-Threonine => 2-Oxobutanoate. L-Threonine <=> 2-Oxobutanoate + Ammonia (R00996, EC 4.3.1.19). Catalysed by threonine dehydratase: AzCIB_4265, AzCIB_4362.
3-Methyl-2-oxobutanoic acid <=> L-Valine. L-Valine + Pyruvate <=> 3-Methyl-2-oxobutanoic acid + L-Alanine (R01215, EC 2.6.1.66). Catalysed by alanine-synthesizing transaminase: AzCIB_2902.
3-Methyl-2-oxobutanoic acid => L-Valine. L-Valine + H2O + NAD+ <=> 3-Methyl-2-oxobutanoic acid + Ammonia + NADH + H+ (R01434, EC 1.4.1.9). Catalysed by leucine dehydrogenase: AzCIB_3729.
(S)-3-Methyl-2-oxopentanoic acid => L-Isoleucine. L-Isoleucine + NAD+ + H2O <=> (S)-3-Methyl-2-oxopentanoic acid + Ammonia + NADH + H+ (R02196, EC 1.4.1.9). Catalysed by leucine dehydrogenase: AzCIB_3729.
L-Leucine <=> 4-Methyl-2-oxopentanoate. L-Leucine + H2O + NAD+ <=> 4-Methyl-2-oxopentanoate + Ammonia + NADH + H+ (R01088, EC 1.4.1.9). Catalysed by leucine dehydrogenase: AzCIB_3729.
L-Leucine <=> 4-Methyl-2-oxopentanoate. L-Leucine + 2-Oxoglutarate <=> 4-Methyl-2-oxopentanoate + L-Glutamate (R01090, EC 2.6.1.42). Catalysed by branched-chain amino acid aminotransferase: AzCIB_0904.

Modules complete in this genome:
Valine/isoleucine biosynthesis, pyruvate => valine / 2-oxobutanoate => isoleucine (M00019)
Isoleucine biosynthesis, threonine => 2-oxobutanoate => isoleucine (M00570)
Leucine biosynthesis, 2-oxoisovalerate => 2-oxoisocaproate (M00432)
